A KEGG organism pathway
Organism: Dehalococcoides mccartyi GT (Prokaryotes > Bacteria > Chloroflexota > Dehalococcoides)
The steps and any description are KEGG's general ones. This genome's genes are matched to them by orthology.

Reactions:
- 2-Methoxy-6-all-trans-polyprenyl-1,4-benzoquinol => 5-Methoxy-2-methyl-3-(all-trans-polyprenyl)benzene-1,4-diol. S-Adenosyl-L-methionine + 2-Methoxy-6-all-trans-polyprenyl-1,4-benzoquinol <=> S-Adenosyl-L-homocysteine + 5-Methoxy-2-methyl-3-(all-trans-polyprenyl)benzene-1,4-diol (R09737, EC 2.1.1.201). Catalysed by demethylmenaquinone methyltransferase / 2-methoxy-6-polyprenyl-1,4-benzoquinol methylase: DehalGT_0341, DehalGT_0342.
- 1,4-Dihydroxy-2-naphthoate + all-trans-Polyprenyl diphosphate => Demethylmenaquinol. all-trans-Polyprenyl diphosphate + 1,4-Dihydroxy-2-naphthoate <=> Demethylmenaquinol + Diphosphate + CO2 (R10757, EC 2.5.1.74). Catalysed by 1,4-dihydroxy-2-naphthoate polyprenyltransferase: DehalGT_0344.
- Demethylmenaquinol => Menaquinol. Demethylmenaquinol + S-Adenosyl-L-methionine <=> Menaquinol + S-Adenosyl-L-homocysteine (R09736, EC 2.1.1.163). Catalysed by demethylmenaquinone methyltransferase / 2-methoxy-6-polyprenyl-1,4-benzoquinol methylase: DehalGT_0341, DehalGT_0342.
- Phylloquinone => Phylloquinol. Phylloquinone + NADH + H+ <=> Phylloquinol + NAD+ (R03816, EC 1.6.5.2). Catalysed by NAD(P)H dehydrogenase (quinone): DehalGT_1331.
- Menaquinone => Menaquinol. Menaquinone + H+ + NADH <=> Menaquinol + NAD+ (R02964, EC 1.6.5.2). Catalysed by NAD(P)H dehydrogenase (quinone): DehalGT_1331.
- 2-Polyprenyl-6-methoxy-1,4-benzoquinone + S-Adenosyl-L-methionine <=> 2-Polyprenyl-3-methyl-6-methoxy-1,4-benzoquinone + S-Adenosyl-L-homocysteine (R08774). Catalysed by demethylmenaquinone methyltransferase / 2-methoxy-6-polyprenyl-1,4-benzoquinol methylase: DehalGT_0341, DehalGT_0342.

The pathway described above: Ubiquinone and other terpenoid-quinone biosynthesis - Dehalococcoides mccartyi GT
KEGG pathway deg00130
Class: Metabolism > Metabolism of cofactors and vitamins
